One subsystem of Generated by homology with MetaCyc database (JunGeng/Microbiota-D3), a genome-scale metabolic model of Streptococcus vestibularis ATCC 49124: 3 reactions and 4 genes.

- glycerone phosphate + NADH-P-OR-NOP + H+ → sn-glycerol 3-phosphate + NAD(P)+ in the system. glycerol-3-phosphate dehydrogenase (EC 1.1.1.94), encoded by WP_037621619.1.
- ATP + alpha-D-glucopyranose 1-phosphate + H+ → ADP-alpha-D-glucose + diphosphate in the system. ADP-glucose pyrophosphorylase;glucose 1-phosphate adenylyltransferase;glucose-1-phosphate adenylyltransferase (EC 2.7.7.27), encoded by WP_003093857.1 or WP_003096631.1.
- alpha-D-glucopyranose 1-phosphate ⇌ D-glucose-6-phosphate in the system. phosphoglucomutase;alpha-phosphoglucomutase (EC 5.4.2.2), encoded by WP_003094572.1.

Genes: WP_037621619.1, WP_003093857.1, WP_003096631.1, WP_003094572.1

Subsystem: glucosylglycerol biosynthesis